One subsystem of AGORA2 Clostridium innocuum 2959, a genome-scale metabolic model of Clostridium innocuum 2959, version 2.01: 11 reactions and 12 genes.

1. 5aizc decarboxylase, EC 4.1.1.21
   5-amino-1-(5-phospho-D-ribosyl)imidazole-4-carboxylate + H+ => 5-amino-1-(5-phospho-D-ribosyl)imidazole + CO2  (cytosol)
   Genes: (g.32468.CDS.1411 and unknown gene) or g.32468.CDS.1411

2. adenosine hydrolase, EC 3.2.2.8
   Adenosine + H2O => Adenine + D-ribose  (cytosol)
   Genes: g.32468.CDS.719 or g.32468.CDS.2318

3. Purine-Nucleoside Phosphorylase (Deoxyadenosine), EC 2.4.2.1
   2-deoxyadenosine + phosphate <=> 2-Deoxy-D-ribose 1-phosphate + Adenine  (cytosol)
   Genes: g.32468.CDS.2045 or g.32468.CDS.4274 or g.32468.CDS.2858

4. Purine-Nucleoside Phosphorylase (Deoxyguanosine), EC 2.4.2.1, 2.4.2.4
   Deoxyguanosine + phosphate <=> 2-Deoxy-D-ribose 1-phosphate + Guanine  (cytosol)
   Genes: g.32468.CDS.2858 or g.32468.CDS.4274 or g.32468.CDS.2045

5. Purine-Nucleoside Phosphorylase (Deoxyinosine), EC 2.4.2.1, 2.4.2.4
   Deoxyinosine + phosphate <=> 2-Deoxy-D-ribose 1-phosphate + Hypoxanthine  (cytosol)
   Genes: g.32468.CDS.4274 or g.32468.CDS.2045 or g.32468.CDS.2858

6. Purine-Nucleoside Phosphorylase (Inosine), EC 2.4.2.1, 2.4.2.15
   Inosine + phosphate <=> Hypoxanthine + alpha-D-Ribose 1-phosphate  (cytosol)
   Genes: g.32468.CDS.2858 or g.32468.CDS.2045 or g.32468.CDS.4274

7. Purine-Nucleoside Phosphorylase (Guanosine), EC 2.4.2.1, 2.4.2.15
   Guanosine + phosphate <=> Guanine + alpha-D-Ribose 1-phosphate  (cytosol)
   Genes: g.32468.CDS.4274 or g.32468.CDS.2045 or g.32468.CDS.2858

8. 5-Nucleotidase (IMP), EC 3.1.3.5, 3.1.3.99
   H2O + IMP => Inosine + phosphate  (cytosol)
   Genes: g.32468.CDS.3765

9. xanthine phosphoribosyltransferase, EC 2.4.2.22, 2.4.2.8
   5-Phospho-alpha-D-ribose 1-diphosphate + Xanthine => Diphosphate + Xanthosine 5-phosphate  (cytosol)
   Genes: 999413.4.4875.peg

10. Xanthine phosphoribosyltransferase, reversible, EC 2.4.2.22, 2.4.2.8
   Diphosphate + Xanthosine 5-phosphate <=> 5-Phospho-alpha-D-ribose 1-diphosphate + Xanthine  (cytosol)
   Genes: g.32468.CDS.805 or g.32468.CDS.4040

11. Xanthine:NAD+ Oxidoreductase, EC 1.17.1.4
   H2O + NAD+ + Xanthine => H+ + NADH + Urate  (cytosol)
   Genes: g.32468.CDS.1588 and g.32468.CDS.1148 and unknown gene

Genes: g.32468.CDS.1411, g.32468.CDS.719, g.32468.CDS.2318, g.32468.CDS.3765, g.32468.CDS.2045, g.32468.CDS.4274, g.32468.CDS.2858, 999413.4.4875.peg, g.32468.CDS.805, g.32468.CDS.4040, g.32468.CDS.1588, g.32468.CDS.1148

Subsystem: Purine catabolism